One subsystem of blankName (saracardoso/Metabolic_Models), a genome-scale metabolic model of Homo sapiens: 38 reactions and 31 genes.

1. MAR04122, EC 1.1.1.22
   H2O + 2 NAD+ + UDP-glucose => 3 H+ + 2 NADH + UDP-glucuronate  (cytosol)
   Genes: UGDH
   Evidence: PMID 9737970, 9850599

2. MAR04837, EC 3.2.1.28
   H2O + trehalose => 2 glucose  (extracellular)
   Genes: TREH or PGGHG
   Evidence: PMID 5125320, 8222277, 8773341, 9427547 Closed in the default model.

3. MAR09727, EC 2.4.1.11
   UDP-glucose => H+ + UDP + glycogen  (cytosol)
   Genes: GYS1 or GYS2 or PPP1R3C or PPP1R3B Closed in the default model.

4. MAR08568, EC 3.2.1.1
   H2O + maltodecaose => fructose + maltononaose  (cytosol)
   Genes: LYZL1 or AMY1B or AMY1C or AMY1A or AMY2B or AMY2A Closed in the default model.

5. MAR08570, EC 3.2.1.1
   2 H2O + maltononaose => 2 fructose + maltoheptaose  (cytosol)
   Genes: LYZL1 or AMY1B or AMY1C or AMY1A or AMY2B or AMY2A Closed in the default model.

6. MAR08572, EC 3.2.1.1
   H2O + maltoheptaose => fructose + maltohexaose  (cytosol)
   Genes: LYZL1 or AMY1B or AMY1C or AMY1A or AMY2B or AMY2A Closed in the default model.

7. MAR08574, EC 3.2.1.1
   H2O + maltohexaose => fructose + maltopentaose  (cytosol)
   Genes: LYZL1 or AMY1B or AMY1C or AMY1A or AMY2B or AMY2A Closed in the default model.

8. MAR08576, EC 3.2.1.1
   H2O + maltopentaose => fructose + maltotetraose  (cytosol)
   Genes: LYZL1 or AMY1B or AMY1C or AMY1A or AMY2B or AMY2A Closed in the default model.

9. MAR08578, EC 3.2.1.1
   H2O + maltotetraose => fructose + maltotriose  (cytosol)
   Genes: LYZL1 or AMY1B or AMY1C or AMY1A or AMY2B or AMY2A

10. MAR08591, EC 3.2.1.20
   H2O + maltotriose => glucose + maltose  (cytosol)
   Genes: GANC or MGAM Closed in the default model.

11. MAR08582, EC 3.2.1.1
   H2O + maltose => 2 fructose  (cytosol)
   Genes: LYZL1 or AMY1B or AMY1C or AMY1A or AMY2B or AMY2A Closed in the default model.

12. MAR08587, EC 3.2.1.20
   H2O + maltose => 2 glucose  (cytosol)
   Genes: GANC or MGAM Closed in the default model.

13. MAR08580, EC 3.2.1.1
   H2O + maltotriose => fructose + maltose  (cytosol)
   Genes: LYZL1 or AMY1B or AMY1C or AMY1A or AMY2B or AMY2A

14. MAR08569, EC 3.2.1.1
   H2O + maltodecaose => glucose + maltononaose  (extracellular)
   Genes: LYZL1 or AMY1B or AMY1C or AMY1A or AMY2B or AMY2A Closed in the default model.

15. MAR08571, EC 3.2.1.1
   2 H2O + maltononaose => 2 glucose + maltoheptaose  (extracellular)
   Genes: LYZL1 or AMY1B or AMY1C or AMY1A or AMY2B or AMY2A Closed in the default model.

16. MAR08573, EC 3.2.1.1
   H2O + maltoheptaose => glucose + maltohexaose  (extracellular)
   Genes: LYZL1 or AMY1B or AMY1C or AMY1A or AMY2B or AMY2A Closed in the default model.

17. MAR08575, EC 3.2.1.1
   H2O + maltohexaose => glucose + maltopentaose  (extracellular)
   Genes: LYZL1 or AMY1B or AMY1C or AMY1A or AMY2B or AMY2A Closed in the default model.

18. MAR08577, EC 3.2.1.1
   H2O + maltopentaose => glucose + maltotetraose  (extracellular)
   Genes: LYZL1 or AMY1B or AMY1C or AMY1A or AMY2B or AMY2A Closed in the default model.

19. MAR08579, EC 3.2.1.1
   H2O + maltotetraose => glucose + maltotriose  (extracellular)
   Genes: LYZL1 or AMY1B or AMY1C or AMY1A or AMY2B or AMY2A Closed in the default model.

20. MAR08581, EC 3.2.1.1
   H2O + maltotriose => glucose + maltose  (extracellular)
   Genes: LYZL1 or AMY1B or AMY1C or AMY1A or AMY2B or AMY2A Closed in the default model.

21. MAR03989, EC 3.2.1.20
   H2O + maltose => 2 glucose  (extracellular)
   Genes: CAPN3 or GAA or GANC or MGAM
   Evidence: PMID 1885588, 2141837, 3128290, 6362728, 7358666 Closed in the default model.

22. MAR08592, EC 3.2.1.20
   H2O + maltotriose => glucose + maltose  (lysosome)
   Genes: GAA

23. MAR08589, EC 3.2.1.20
   H2O + maltose => 2 glucose  (lysosome)
   Genes: GAA

24. MAR08583, EC 3.2.1.3
   8 H2O + starch structure 1 => 8 glucose + starch structure 2  (extracellular)
   Genes: MGAM Closed in the default model.

25. MAR08584, EC 3.2.1.10
   H2O + starch structure 2 => glucose + maltose  (extracellular)
   Genes: SI Closed in the default model.

26. Alpha-Amylase, Extracellular (Glygn2 -> Glygn4), EC 3.2.1.1
   8 H2O + glycogenin G4G7 => 8 glucose + Glycogen, Structure 4 (Glycogenin-1,6-{2[1,4-Glc], [1,4-Glc]})  (extracellular)
   Genes: (SLC7A9 and SLC3A1) or SLC3A2 or AMY1B or AMY1C or AMY1A or AMY2B or AMY2A Closed in the default model.

27. Oligo-1, 6-Glucosidase (Glygn4 -> Glygn5), Extracellular, EC 3.2.1.10
   H2O + Glycogen, Structure 4 (Glycogenin-1,6-{2[1,4-Glc], [1,4-Glc]}) => glucose + Glycogen, Structure 5 (Glycogenin-2[1,4-Glc])  (extracellular)
   Genes: SI Closed in the default model.

28. Alpha, Alpha-Trehalase, EC 3.2.1.28
   H2O + trehalose => 2 glucose  (cytosol)
   Genes: TREH or PGGHG Closed in the default model.

29. UDPglucose Pyrophosphohydrolase, EC 3.6.1.45
   H2O + UDP-glucose => 2 H+ + UMP + glucose-1-phosphate  (extracellular)
   Genes: ENPP3 or ENPP1
   Evidence: PMID 11579996, 11946484, 12429023, 12846830, 1315502, 2822037, 2848456, 3001038, 4403504, 7532398, 7860751, 8001561

30. MAR05395, EC 2.4.1.186
   glycogenin + 8 UDP-glucose => glycogenin G8 + 8 H+ + 8 UDP  (cytosol)
   Genes: GYG2 or GYG1
   Evidence: PMID 12133002, 4475632, 5810070 Closed in the default model.

31. MAR05396, EC 2.4.1.11
   glycogenin G8 + 3 UDP-glucose => glycogenin G11 + 3 H+ + 3 UDP  (cytosol)
   Genes: GYG2 or GYS1 or GYS2 or GYG1
   Evidence: PMID 12133002, 4475632, 5810070 Closed in the default model.

32. MAR05397, EC 2.4.1.18
   glycogenin G11 => glycogenin G4G7  (cytosol)
   Genes: GBE1
   Evidence: PMID 12133002, 4475632, 5810070 Closed in the default model.

33. MAR05398, EC 2.4.1.1
   glycogenin G4G7 + 3 Pi => 3 glucose-1-phosphate + glycogenin G4G4  (cytosol)
   Genes: PYGM or PYGL or PYGB
   Evidence: PMID 12133002, 4475632, 5810070 Closed in the default model.

34. MAR08585, EC 2.7.1.106
   1,3-bisphospho-D-glycerate + glucose-1-phosphate => 3-phospho-D-glycerate + glucose-1,6-bisphosphate  (cytosol)
   Genes: PGM2L1

35. MAR05399, EC 2.4.1.25
   glycogenin G4G4 => glycogenin G7G1  (cytosol)
   Genes: AGL
   Evidence: PMID 12133002, 4475632, 5810070 Closed in the default model.

36. MAR05400, EC 3.2.1.33
   glycogenin G7G1 + H2O => glucose + glycogenin G7  (cytosol)
   Genes: AGL
   Evidence: PMID 12133002, 4475632, 5810070 Closed in the default model.

37. MAR05401, EC 2.4.1.1
   glycogenin G7 + 7 Pi => 7 glucose-1-phosphate + glycogenin  (cytosol)
   Genes: PYGM or PYGL or PYGB
   Evidence: PMID 12133002, 4475632, 5810070

38. Glycogen Debranching Enzyme, EC 3.2.1.33
   glycogenin G4G4 + H2O => glucose + glycogenin G7  (cytosol)
   Genes: AGL
   Evidence: PMID 1374391

Subsystem: Starch and sucrose metabolism